One subsystem of filtered-Reactions.tbl (DriesClose/Validation-PaRMMoSaHN), a genome-scale metabolic model of an organism or community that the file does not name: 32 reactions and 3 genes.

1. Butyryl-[acyl-carrier protein]:malonyl-CoA C-acyltransferase(decarboxylating, oxoacyl- and enoyl-reducing), EC 1.3.1.9
   H+ + NADH + But-2-enoyl-[acyl-carrier protein] → NAD + Butyryl-ACP  (cytosol)
   Genes: OCPOBL_12825

2. butyryl-[acyl-carrier protein]:malonyl-[acyl-carrier-protein] C-acyltransferase (decarboxylating), EC 2.3.1.179, 2.3.1.41
   H+ + Butyryl-ACP + Malonyl-acyl-carrierprotein- → CO2 + ACP + 3-Oxohexanoyl-[acp]  (cytosol)
   Genes: OCPOBL_03330 or OCPOBL_12785

3. Tetradecanoyl-[acyl-carrier protein]:malonyl-CoA C-acyltransferase(decarboxylating, oxoacyl- and enoyl-reducing), EC 1.3.1.9
   H+ + NADH + (2E)-Tetradecenoyl-[acp] → NAD + Myristoyl-ACP  (cytosol)
   Genes: OCPOBL_12825

4. Tetradecanoyl-[acyl-carrier protein]:malonyl-[acyl-carrier-protein] C-acyltransferase (decarboxylating), EC 2.3.1.179, 2.3.1.41
   H+ + Myristoyl-ACP + Malonyl-acyl-carrierprotein- → CO2 + ACP + 3-oxohexadecanoyl-acp  (cytosol)
   Genes: OCPOBL_03330 or OCPOBL_12785

5. Dodecanoyl-[acyl-carrier protein]:malonyl-CoA C-acyltransferase(decarboxylating, oxoacyl- and enoyl-reducing), EC 1.3.1.9
   H+ + NADH + (2E)-Dodecenoyl-[acp] → NAD + Dodecanoyl-ACP  (cytosol)
   Genes: OCPOBL_12825

6. dodecanoyl-[acyl-carrier-protein]:malonyl-[acyl-carrier-protein] C-acyltransferase (decarboxylating), EC 2.3.1.179, 2.3.1.41
   H+ + Dodecanoyl-ACP + Malonyl-acyl-carrierprotein- → CO2 + ACP + 3-oxotetradecanoyl-acp  (cytosol)
   Genes: OCPOBL_03330 or OCPOBL_12785

7. Octanoyl-[acyl-carrier protein]:malonyl-CoA C-acyltransferase(decarboxylating, oxoacyl- and enoyl-reducing), EC 1.3.1.9
   H+ + NADH + (2E)-Octenoyl-[acp] → NAD + Octanoyl-ACP  (cytosol)
   Genes: OCPOBL_12825

8. Octanoyl-[acyl-carrier protein]:malonyl-[acyl-carrier-protein] C-acyltransferase (decarboxylating), EC 2.3.1.179, 2.3.1.41
   H+ + Octanoyl-ACP + Malonyl-acyl-carrierprotein- → CO2 + 3-oxodecanoyl-acp + ACP  (cytosol)
   Genes: OCPOBL_03330 or OCPOBL_12785

9. Hexanoyl-[acyl-carrier protein]:malonyl-CoA C-acyltransferase(decarboxylating, oxoacyl- and enoyl-reducing), EC 1.3.1.9
   H+ + NADH + (2E)-Hexenoyl-[acp] → NAD + Hexanoyl-ACP  (cytosol)
   Genes: OCPOBL_12825

10. hexanoyl-[acyl-carrier protein]:malonyl-[acyl-carrier-protein] C-acyltransferase (decarboxylating), EC 2.3.1.179, 2.3.1.41
   H+ + Hexanoyl-ACP + Malonyl-acyl-carrierprotein- → CO2 + ACP + 3-oxooctanoyl-acp  (cytosol)
   Genes: OCPOBL_03330 or OCPOBL_12785

11. Decanoyl-[acyl-carrier protein]:malonyl-CoA C-acyltransferase(decarboxylating, oxoacyl- and enoyl-reducing), EC 1.3.1.9
   H+ + NADH + (2E)-Decenoyl-[acp] → NAD + Decanoyl-ACP  (cytosol)
   Genes: OCPOBL_12825

12. Decanoyl-[acyl-carrier protein]:malonyl-[acyl-carrier-protein] C-acyltransferase (decarboxylating), EC 2.3.1.179, 2.3.1.41
   H+ + Decanoyl-ACP + Malonyl-acyl-carrierprotein- → CO2 + ACP + 3-oxododecanoyl-acp  (cytosol)
   Genes: OCPOBL_03330 or OCPOBL_12785

13. Hexadecanoyl-[acyl-carrier protein]:malonyl-CoA C-acyltransferase(decarboxylating, oxoacyl- and enoyl-reducing), EC 1.3.1.9
   H+ + NADH + (2E)-Hexadecenoyl-[acp] → NAD + hexadecanoyl-acp  (cytosol)
   Genes: OCPOBL_12825

14. acyl-[acyl-carrier-protein]:NAD+ oxidoreductase, EC 1.3.1.9
   H+ + NADH + trans-2,3-Dehydroacyl-[acyl-carrier protein] → NAD + Acyl-[acyl-carrier protein]  (cytosol)
   Genes: OCPOBL_12825

15. rxn07579, EC 1.3.1.9
   H+ + NADH + (2E)-Octadecenoyl-[acp] → NAD + Stearoyl-[acyl-carrier protein]  (cytosol)
   Genes: OCPOBL_12825

16. 3-oxoacyl-[acyl-carrier-protein] synthase (n-C12:1), EC 2.3.1.179, 2.3.1.41
   H+ + Malonyl-acyl-carrierprotein- + cis-dec-3-enoyl-[acyl-carrier protein] → CO2 + ACP + 3-oxo-cis-dodec-5-enoyl-[acyl-carrier protein]  (cytosol)
   Genes: OCPOBL_03330

17. enoyl-[acyl-carrier-protein] reductase (NADH) (n-C12:1), EC 1.3.1.9
   H+ + NADH + trans-3-cis-5-dodecenoyl-[acyl-carrier protein] ⇌ NAD + cis-dodec-5-enoyl-[acyl-carrier protein]  (cytosol)
   Genes: OCPOBL_12825

18. 3-oxoacyl-[acyl-carrier-protein] synthase (n-C14:1), EC 2.3.1.179, 2.3.1.41
   H+ + Malonyl-acyl-carrierprotein- + cis-dodec-5-enoyl-[acyl-carrier protein] → CO2 + ACP + 3-oxo-cis-myristol-7-eoyl-[acyl-carrier protein]  (cytosol)
   Genes: OCPOBL_03330

19. enoyl-[acyl-carrier-protein] reductase (NADH) (n-C14:1), EC 1.3.1.9
   H+ + NADH + trans-3-cis-7-myristoleoyl-[acyl-carrier protein] ⇌ NAD + Tetradecenoyl-ACP  (cytosol)
   Genes: OCPOBL_12825

20. 3-oxoacyl-[acyl-carrier-protein] synthase (n-C16:1), EC 2.3.1.179, 2.3.1.41
   H+ + Malonyl-acyl-carrierprotein- + Tetradecenoyl-ACP → CO2 + ACP + 3-oxo-cis-palm-9-eoyl-[acyl-carrier protein]  (cytosol)
   Genes: OCPOBL_03330

21. trans hexadecenoyl-[acp] reductase, EC 1.3.1.9
   H+ + NADH + (2E)-Hexadecenoyl-[acp] → NAD + Palmitoyl-ACP  (cytosol)
   Genes: OCPOBL_12825

22. 3-oxoacyl-[acyl-carrier-protein] synthase (n-C18:0), EC 2.3.1.179, 2.3.1.41
   H+ + Malonyl-acyl-carrierprotein- + Palmitoyl-ACP → CO2 + ACP + 3-Oxooctadecanoyl-[acyl-carrier protein]  (cytosol)
   Genes: OCPOBL_03330

23. enoyl-[acyl-carrier-protein] reductase (NADH) (n-C16:1), EC 1.3.1.9
   H+ + NADH + trans-3-cis-9-palmitoleoyl-[acyl-carrier protein] ⇌ NAD + Hexadecenoyl-ACP  (cytosol)
   Genes: OCPOBL_12825

24. 3-oxoacyl-[acyl-carrier-protein] synthase (n-C18:1), EC 2.3.1.179, 2.3.1.41
   H+ + Malonyl-acyl-carrierprotein- + Hexadecenoyl-ACP → CO2 + ACP + 3-oxo-cis-vacc-11-enoyl-[acyl-carrier protein]  (cytosol)
   Genes: OCPOBL_03330

25. enoyl-[acyl-carrier-protein] reductase (NADH) (n-C18:1), EC 1.3.1.9
   H+ + NADH + trans-3-cis-11-vacceoyl-[acyl-carrier protein] ⇌ NAD + Octadecenoyl-ACP  (cytosol)
   Genes: OCPOBL_12825

26. b-ketoacyl synthetase (Iso-C14:0), EC 2.3.1.179, 2.3.1.41
   12 H+ + 8 NADPH + 4 Malonyl-acyl-carrierprotein- + Iso-C6:0 ACP → 4 CO2 + 4 H2O + 8 NADP + 4 ACP + Iso-C14:0 ACP  (cytosol)
   Genes: OCPOBL_03330

27. b-ketoacyl synthetase (Iso-C15:0), EC 2.3.1.179, 2.3.1.41
   12 H+ + 8 NADPH + 4 Malonyl-acyl-carrierprotein- + Iso-C7:0 ACP → 4 CO2 + 4 H2O + 8 NADP + 4 ACP + iso-C15:0 ACP  (cytosol)
   Genes: OCPOBL_03330

28. b-ketoacyl synthetase (C15:0), EC 2.3.1.179, 2.3.1.41
   15 H+ + 10 NADPH + 5 Malonyl-acyl-carrierprotein- + Fatty Acid (n-C5:0 ACP) → 5 CO2 + 5 H2O + 10 NADP + 5 ACP + pentadecanoyl-ACP (n-C15:0ACP)  (cytosol)
   Genes: OCPOBL_03330

29. b-ketoacyl synthetase (Iso-C16:0), EC 2.3.1.179, 2.3.1.41
   15 H+ + 10 NADPH + 5 Malonyl-acyl-carrierprotein- + Iso-C6:0 ACP → 5 CO2 + 5 H2O + 10 NADP + 5 ACP + Iso-C16:0 ACP  (cytosol)
   Genes: OCPOBL_03330

30. b-ketoacyl synthetase (C17:0), EC 2.3.1.179, 2.3.1.41
   18 H+ + 12 NADPH + 6 Malonyl-acyl-carrierprotein- + Fatty Acid (n-C5:0 ACP) → 6 CO2 + 6 H2O + 12 NADP + 6 ACP + heptadecanoyl-ACP (n-C17:0ACP)  (cytosol)
   Genes: OCPOBL_03330

31. MALONYL-ACPDECARBOX-RXN, EC 2.3.1.179, 2.3.1.41
   H+ + Malonyl-acyl-carrierprotein- → CO2 + Acetyl-ACP  (cytosol)
   Genes: OCPOBL_03330

32. Acyl-[acyl-carrier-protein]:malonyl-[acyl-carrier-protein] C-acyltransferase (decarboxylating), EC 2.3.1.179, 2.3.1.41
   H+ + Malonyl-acyl-carrierprotein- + Acetyl-ACP → CO2 + ACP + Acetoacetyl-ACP  (cytosol)
   Genes: OCPOBL_03330 or OCPOBL_12785

Genes: OCPOBL_12825, OCPOBL_03330, OCPOBL_12785

Subsystem: gondoate biosynthesis (anaerobic)